One subsystem of Model Exported from COBRA Toolbox (hongzhonglu/yeast_GEM_multi_omics_analysis), a genome-scale metabolic model of Saccharomyces cerevisiae S288C: 6 reactions and 2 genes.

reaction | equation | compartment | EC | gene rule | PMID
catalase | 2 hydrogen peroxide => 2 H2O + oxygen | cytoplasm | - | CTT1 [YGR088W] | -
catalase | 2 hydrogen peroxide => 2 H2O + oxygen | cytoplasm | - | CTA1 [YDR256C] | -
2-phosphoglycolate phosphohydrolase | H2O + 2-phosphoglycolate => phosphate + glycolate | cytoplasm | - | - | -
3-oxalomalate glyoxylate-lyase (oxaloacetate-forming) | 3-oxalomalate(3-) <=> glyoxylate + oxaloacetate | cytoplasm | - | - | -
seed:rxn00681 | coenzyme A + H+ + 2-hydroxyglutarate <=> glyoxylate + H2O + propionyl-CoA | cytoplasm | - | - | -
malate/beta-methylmalate synthase | glyoxylate + H2O + propionyl-CoA => coenzyme A + H+ + (2R,3S)-3-methylmalate | cytoplasm | - | - | -

Genes: CTT1, CTA1

Subsystem: Glyoxylate and dicarboxylate metabolism